Lachnobacterium_bovis_C6A12_[LacbovC6A12_FD]-draft (thh32/MiMiC2): 6-gingerol analog biosynthesis (engineered)
Organism: Lachnobacterium bovis C6A12
38 reactions.

- ATP + CoA + Butyrate => PPi + H+ + AMP + Butyryl-CoA in the cytosol. Butanoate:CoA ligase (AMP-forming) (EC 6.2.1.3), no gene assigned. KEGG R01176; MetaNetX MNXR106852.
- ATP + CoA + Palmitate => PPi + H+ + AMP + Palmitoyl-CoA in the cytosol. Palmitate:CoA ligase (AMP-forming) (EC 6.2.1.3), no gene assigned. KEGG R01280; MetaNetX MNXR99153.
- O2 + Palmitoyl-CoA => H2O2 + (2E)-Hexadecenoyl-CoA in the cytosol. acyl-CoA oxidase (hexadecanoyl-CoA), peroxisomal (EC 1.3.3.6), no gene assigned.
- ATP + CoA + fa1 => PPi + AMP + fa1coa in the cytosol. FACOAL140(ISO) (EC 6.2.1.3), no gene assigned.
- ATP + CoA + fa4 => PPi + AMP + fa4coa in the cytosol. FACOAL150(anteiso) (EC 6.2.1.3), no gene assigned.
- ATP + CoA + fa3 => PPi + AMP + fa3coa in the cytosol. FACOAL150(ISO) (EC 6.2.1.3), no gene assigned.
- ATP + CoA + fa6 => PPi + AMP + fa6coa in the cytosol. FACOAL160(ISO) (EC 6.2.1.3), no gene assigned.
- ATP + CoA + fa12 => PPi + AMP + fa12coa in the cytosol. FACOAL170(anteiso) (EC 6.2.1.3), no gene assigned.
- ATP + CoA + fa11 => PPi + AMP + fa11coa in the cytosol. FACOAL170(ISO) (EC 6.2.1.3), no gene assigned.
- ATP + CoA + Myristic acid => PPi + H+ + AMP + Myristoyl-CoA in the cytosol. acyl-coenzyme A ligase (EC 6.2.1.3), no gene assigned.
- O2 + Myristoyl-CoA => H2O2 + (2E)-Tetradecenoyl-CoA in the cytosol. acyl-CoA oxidase (EC 1.3.3.6), no gene assigned.
- ATP [cytosol] + CoA [cytosol] + H+ [extracellular space] + Decanoate [extracellular space] => PPi [cytosol] + 2 H+ [cytosol] + AMP [cytosol] + Decanoyl-CoA [cytosol]. fatty-acid-CoA ligase (decanoate transport via vectoral Co-A coupling) (EC 6.2.1.3), no gene assigned.
- O2 + Decanoyl-CoA => H2O2 + (2E)-Decenoyl-CoA in the cytosol. acyl-CoA oxidase (decanoyl-CoA), peroxisomal (EC 1.3.3.6), no gene assigned.
- ATP [cytosol] + CoA [cytosol] + H+ [extracellular space] + ddca [extracellular space] => PPi [cytosol] + 2 H+ [cytosol] + AMP [cytosol] + Lauroyl-CoA [cytosol]. fatty-acid-CoA ligase (dodecanoate transport via vectoral Co-A coupling) (EC 6.2.1.3), no gene assigned.
- O2 + Lauroyl-CoA => H2O2 + (2E)-Dodecenoyl-CoA in the cytosol. acyl-CoA oxidase (dodecanoyl-CoA), peroxisomal (EC 1.3.3.6), no gene assigned.
- ATP [cytosol] + CoA [cytosol] + H+ [extracellular space] + Myristic acid [extracellular space] => PPi [cytosol] + 2 H+ [cytosol] + AMP [cytosol] + Myristoyl-CoA [cytosol]. fatty-acid-CoA ligase (tetradecanoate transport via vectoral Co-A coupling) (EC 6.2.1.3), no gene assigned.
- ATP [cytosol] + CoA [cytosol] + H+ [extracellular space] + tetradecenoate [extracellular space] => PPi [cytosol] + H+ [cytosol] + AMP [cytosol] + Tetradecenoyl-CoA [cytosol]. fatty-acid-CoA ligase (tetradecenoate transport via vectoral Co-A coupling) (EC 6.2.1.3), no gene assigned.
- ATP [cytosol] + CoA [cytosol] + H+ [extracellular space] + Palmitate [extracellular space] => PPi [cytosol] + 2 H+ [cytosol] + AMP [cytosol] + Palmitoyl-CoA [cytosol]. fatty-acid-CoA ligase (hexadecanoate transport via vectoral Co-A coupling) (EC 6.2.1.3), no gene assigned.
- ATP [cytosol] + CoA [cytosol] + H+ [extracellular space] + hexadecenoate [extracellular space] => PPi [cytosol] + H+ [cytosol] + AMP [cytosol] + Hexadecenoyl-CoA [cytosol]. fatty-acid-CoA ligase (hexadecenoate transport via vectoral Co-A coupling) (EC 6.2.1.3), no gene assigned.
- ATP [cytosol] + CoA [cytosol] + H+ [extracellular space] + ocdca [extracellular space] => PPi [cytosol] + 2 H+ [cytosol] + AMP [cytosol] + strcoa [cytosol]. fatty-acid-CoA ligase (octadecanoate transport via vectoral Co-A coupling) (EC 6.2.1.3), no gene assigned.
- H+ + O2 + strcoa => H2O2 + (2E)-Octadecenoyl-CoA in the cytosol. acyl-CoA oxidase (octadecanoyl-CoA), peroxisomal (EC 1.3.3.6), no gene assigned.
- ATP [cytosol] + CoA [cytosol] + H+ [extracellular space] + octadecenoate [extracellular space] => PPi [cytosol] + H+ [cytosol] + AMP [cytosol] + Octadecenoyl-CoA [cytosol]. fatty-acid-CoA ligase (octadecenoate transport via vectoral Co-A coupling) (EC 6.2.1.3), no gene assigned.
- ATP [cytosol] + CoA [cytosol] + H+ [extracellular space] + Hexanoate [extracellular space] => PPi [cytosol] + 2 H+ [cytosol] + AMP [cytosol] + Hexanoyl-CoA [cytosol]. fatty-acid-CoA ligase (hexanoate transport via vectoral Co-A coupling) (EC 6.2.1.3), no gene assigned.
- ATP [cytosol] + CoA [cytosol] + H+ [extracellular space] + octanoate [extracellular space] => PPi [cytosol] + 2 H+ [cytosol] + AMP [cytosol] + Octanoyl-CoA [cytosol]. fatty-acid-CoA ligase (octanoate transport via vectoral Co-A coupling) (EC 6.2.1.3), no gene assigned.
- ATP + CoA + octanoate => PPi + H+ + AMP + Octanoyl-CoA in the cytosol. octanoyl-CoA ligase (EC 6.2.1.3), no gene assigned. MetaNetX MNXR99205.
- ATP + CoA + octadecynoate => PPi + AMP + Octadecynoyl-CoA in the cytosol. fatty-acid--CoA ligase (octadecynoate) (EC 6.2.1.3), no gene assigned.
- ATP + CoA + ocdca => PPi + H+ + AMP + strcoa in the cytosol. acyl-coenzyme A ligase (EC 6.2.1.3), no gene assigned. MetaNetX MNXR99164.
- ATP + CoA + ddca => PPi + H+ + AMP + Lauroyl-CoA in the cytosol. acyl-coenzyme A ligase (EC 6.2.1.3), no gene assigned. MetaNetX MNXR120051.
- ATP + CoA + Decanoate => PPi + H+ + AMP + Decanoyl-CoA in the cytosol. fatty-acid--CoA ligase (decanoate), peroxisomal (EC 6.2.1.3), no gene assigned. MetaNetX MNXR118203.
- ATP + CoA + Fatty acid (Iso-C16:1) <=> PPi + H+ + AMP + Iso-C16:1 CoA in the cytosol. fatty-acid--CoA ligase (Iso-C16:1) (EC 6.2.1.3), no gene assigned.
- ATP + CoA + Fatty acid (Anteiso-C17:1) <=> PPi + H+ + AMP + Anteiso-C17:1 CoA in the cytosol. fatty-acid--CoA ligase (anteiso-C17:1) (EC 6.2.1.3), no gene assigned.
- ATP + CoA + Fatty acid (Iso-C17:1) <=> PPi + H+ + AMP + Iso-C17:1 CoA in the cytosol. fatty-acid--CoA ligase (Iso-C17:1) (EC 6.2.1.3), no gene assigned.
- ATP + CoA + fa1 => PPi + AMP + Iso-C14:0 CoA in the cytosol. fatty-acid--CoA ligase (Iso-C14:0) (EC 6.2.1.3), no gene assigned.
- ATP + CoA + fa4 => PPi + AMP + Anteiso-C15:0 CoA in the cytosol. fatty-acid--CoA ligase (anteiso-C15:0) (EC 6.2.1.3), no gene assigned.
- ATP + CoA + fa3 => PPi + AMP + Iso-C15:0 CoA in the cytosol. fatty-acid--CoA ligase (Iso-C15:0) (EC 6.2.1.3), no gene assigned.
- ATP + CoA + fa6 => PPi + AMP + Iso-C16:0 CoA in the cytosol. fatty-acid--CoA ligase (Iso-C16:0) (EC 6.2.1.3), no gene assigned.
- ATP + CoA + fa11 => PPi + AMP + Iso-C17:0 CoA in the cytosol. fatty-acid--CoA ligase (Iso-C17:0) (EC 6.2.1.3), no gene assigned.
- ATP + CoA + Oleate => PPi + H+ + AMP + cis-octadec-9-enoyl-coa in the cytosol. acyl coa transferase (c18:1(c9)) (EC 6.2.1.3), no gene assigned. MetaNetX MNXR122919.